Lysine biosynthesis in Bacteroidales bacterium UBA3742
Subsystem of 1950508.0 (lanl/friendlyNets), a genome-scale metabolic model of Bacteroidales bacterium UBA3742. It holds 11 reactions and 11 genes.
The model file names no subsystems; reactions are grouped by the subsystem or pathway that their identifiers have in BiGG, VMH, KEGG or MetaCyc, so a group may be only a fragment of its pathway.

reaction | equation | compartment | EC | gene rule | PMID
rxn01663_c0: N6-(L-1,3-Dicarboxypropyl)-L-lysine:NADP+ oxidoreductase | NADP + Saccharopine + H2O <=> NADPH + 2-Aminoadipate 6-semialdehyde + L-Glutamate + H+ | cytosol | 1.5.1.10 | MDA3821529.1 | -
rxn03087_c0: N-Succinyl-L-2,6-diaminoheptanedioate:2-oxoglutarate amino-transferase | L-Glutamate + N-Succinyl-L-2-amino-6-oxopimelate => 2-Oxoglutarate + N-Succinyl-L-2,6-diaminopimelate | cytosol | 2.6.1.17 | - | -
rxn01973_c0: N-Succinyl-LL-2,6-diaminoheptanedioate amidohydrolase | N-Succinyl-L-2,6-diaminopimelate + H2O <=> LL-2,6-Diaminopimelate + Succinate | cytosol | 3.5.1.18 | MDA3823618.1 | -
rxn01974_c0: LL-2,6-Diaminoheptanedioate 2-epimerase | LL-2,6-Diaminopimelate => meso-2,6-Diaminopimelate | cytosol | 5.1.1.7 | - | -
rxn02011_c0: UDP-N-acetylmuramoyl-L-alanyl-D-glutamate:(L)-meso-2,6-diaminoheptanedioate gamma-ligase (ADP-forming) | meso-2,6-Diaminopimelate + UDP-N-acetylmuramoyl-L-alanyl-D-glutamate + ATP => UDP-N-acetylmuramoyl-L-alanyl-D-gamma-glutamyl-meso-2-6-diaminopimelate + ADP + Phosphate + H+ | cytosol | 6.3.2.13 | MDA3823565.1 | -
rxn03164_c0: UDP-N-acetylmuramoyl-L-alanyl-D-glutamyl-meso-2,6-diaminoheptanedioate:D-alanyl-D-alanine ligase(ADP-forming) | ATP + Ala-Ala + UDP-N-acetylmuramoyl-L-alanyl-D-gamma-glutamyl-meso-2-6-diaminopimelate => ADP + Phosphate + H+ + UDP-N-acetylmuramoyl-L-alanyl-D-glutamyl-6-carboxy-L-lysyl-D-alanyl- D-alanine | cytosol | 6.3.2.10, 6.3.2.15 | MDA3823062.1 or MDA3821583.1 or MDA3823487.1 | -
rxn00313_c0: meso-2,6-diaminoheptanedioate carboxy-lyase (L-lysine-forming) | H+ + meso-2,6-Diaminopimelate => CO2 + L-Lysine | cytosol | 4.1.1.20 | MDA3823833.1 or MDA3823953.1 or MDA3823576.1 | -
rxn40037_c0: L-aspartate-4-semialdehyde hydro-lyase [adding pyruvate and cyclizing; (2S,4S)-4-hydroxy-2,3,4,5-tetrahydrodipicolinate-forming] | Pyruvate + L-Aspartate4-semialdehyde <=> (2S,4S)-4-Hydroxy-2,3,4,5-tetrahydrodipicolinate + H2O + H+ | cytosol | 4.3.3.7 | MDA3823982.1 | -
rxn03012_c0: rxn03012 | L-2-Amino-6-oxopimelate => H2O + H+ + tetrahydrodipicolinate | cytosol | 3.5.99.- | - | -
rxn03031_c0: Succinyl-CoA:2,3,4,5-tetrahydropyridine-2,6-dicarboxylate N-succinyltransferase | tetrahydrodipicolinate + H2O + Succinyl-CoA => N-Succinyl-L-2-amino-6-oxopimelate + CoA | cytosol | 2.3.1.117 | MDA3822907.1 | -
rxn02929_c0: 2,3,4,5-Tetrahydrodipicolinate:NADP+ oxidoreductase | NADPH + H+ + Dihydrodipicolinate => NADP + tetrahydrodipicolinate | cytosol | 1.3.1.26 | - | -

Genes: MDA3821529.1, MDA3823565.1, MDA3823833.1, MDA3823953.1, MDA3823576.1, MDA3823062.1, MDA3821583.1, MDA3823487.1, MDA3822907.1, MDA3823618.1, MDA3823982.1